genome-scale metabolic model for Pseudomonas aeruginosa PAO1 (medeirosfilho1/Integration-paeruginosa): Transport across OM (part 2 of 7)
Organism: Pseudomonas aeruginosa PAO1
442 reactions and 32 genes.

87. Inosinetransport via diffusion (extracellular to periplasm, reversible)
   Inosine [extracellular] <=> Inosine [periplasm]
   Genes: oprF
   Note: PROTEIN_ASSOCIATION: OprF
PROTEIN_CLASS: 1.B.6
SOURCE: Curation
DGR: 0
DGR_ERROR: 2
KEGG: null
METACYC: null
BIGG: INStex
IMO1056: null
KEGG_PATHWAY: null
METACYC_PATHWAY: null
MODELSEED_PATHWAY: null
REFERENCES: null

88. Potassium transport via diffusion (extracellular to periplasm, reversible), EC 1.A.1.-.-
   K+ [extracellular] <=> K+ [periplasm]
   Genes: oprF
   Note: PROTEIN_ASSOCIATION: OprF
PROTEIN_CLASS: 1.B.6
SOURCE: Curation
DGR: 0
DGR_ERROR: 2
KEGG: null
METACYC: null
BIGG: Ktex
IMO1056: null
KEGG_PATHWAY: null
METACYC_PATHWAY: null
MODELSEED_PATHWAY: null
REFERENCES: null

89. L-Leucine transport via diffusion (extracellular to periplasm, reversible)
   L-Leucine [extracellular] <=> L-Leucine [periplasm]
   Genes: oprF
   Note: PROTEIN_ASSOCIATION: OprF
PROTEIN_CLASS: 1.B.6
SOURCE: Curation
DGR: 0
DGR_ERROR: 2
KEGG: null
METACYC: null
BIGG: LEUtex
IMO1056: null
KEGG_PATHWAY: null
METACYC_PATHWAY: null
MODELSEED_PATHWAY: null
REFERENCES: null

90. L-Lactate transport via diffusion (extracellular to periplasm, reversible)
   L-Lactate [extracellular] <=> L-Lactate [periplasm]
   Genes: oprF
   Note: PROTEIN_ASSOCIATION: OprF
PROTEIN_CLASS: 1.B.6
SOURCE: Curation
DGR: 0
DGR_ERROR: 2
KEGG: null
METACYC: null
BIGG: L-LACtex
IMO1056: null
KEGG_PATHWAY: null
METACYC_PATHWAY: null
MODELSEED_PATHWAY: null
REFERENCES: null

91. L-Lysine transport via diffusion (extracellular to periplasm, reversible)
   L-Lysine [extracellular] <=> L-Lysine [periplasm]
   Genes: oprD
   Note: PROTEIN_ASSOCIATION: oprD
PROTEIN_CLASS: 1.B.25.1.1
SOURCE: Curation
DGR: 0
DGR_ERROR: 2
KEGG: null
METACYC: null
BIGG: LYStex
IMO1056: null
KEGG_PATHWAY: null
METACYC_PATHWAY: null
MODELSEED_PATHWAY: null
REFERENCES: null

92. D-Malatetransport via diffusion (extracellular to periplasm, reversible)
   D-Malate [extracellular] <=> D-Malate [periplasm]
   Genes: oprF
   Note: PROTEIN_ASSOCIATION: OprF
PROTEIN_CLASS: 1.B.6
SOURCE: Curation
DGR: 0
DGR_ERROR: 2
KEGG: null
METACYC: null
BIGG: MALDtex
IMO1056: null
KEGG_PATHWAY: null
METACYC_PATHWAY: null
MODELSEED_PATHWAY: null
REFERENCES: null

93. L-Malate transport via diffusion (extracellular to periplasm, reversible)
   L-Malate [extracellular] <=> L-Malate [periplasm]
   Genes: oprF
   Note: PROTEIN_ASSOCIATION: OprF
PROTEIN_CLASS: 1.B.6
SOURCE: Curation
DGR: 0
DGR_ERROR: 2
KEGG: null
METACYC: null
BIGG: MALtex
IMO1056: null
KEGG_PATHWAY: null
METACYC_PATHWAY: null
MODELSEED_PATHWAY: null
REFERENCES: null

94. D-mannose-6-phosphatetransport via diffusion (extracellular to periplasm, reversible)
   D-mannose-6-phosphate [extracellular] <=> D-mannose-6-phosphate [periplasm]
   Genes: oprF
   Note: PROTEIN_ASSOCIATION: OprF
PROTEIN_CLASS: 1.B.6
SOURCE: Curation
DGR: 0
DGR_ERROR: 2
KEGG: null
METACYC: null
BIGG: MAN6Ptex
IMO1056: null
KEGG_PATHWAY: null
METACYC_PATHWAY: null
MODELSEED_PATHWAY: null
REFERENCES: null

95. D-Methionine transport via diffusion (extracellular to periplasm, reversible)
   D-Methionine [extracellular] <=> D-Methionine [periplasm]
   Genes: oprF
   Note: PROTEIN_ASSOCIATION: OprF
PROTEIN_CLASS: 1.B.6
SOURCE: Curation
DGR: 0
DGR_ERROR: 2
KEGG: null
METACYC: null
BIGG: METDtex
IMO1056: null
KEGG_PATHWAY: null
METACYC_PATHWAY: null
MODELSEED_PATHWAY: null
REFERENCES: null

96. L-Methionine transport via diffusion (extracellular to periplasm, reversible)
   L-Methionine [extracellular] <=> L-Methionine [periplasm]
   Genes: oprF
   Note: PROTEIN_ASSOCIATION: OprF
PROTEIN_CLASS: 1.B.6
SOURCE: Curation
DGR: 0
DGR_ERROR: 2
KEGG: null
METACYC: null
BIGG: METtex
IMO1056: null
KEGG_PATHWAY: null
METACYC_PATHWAY: null
MODELSEED_PATHWAY: null
REFERENCES: null

97. Magnesium transport via diffusion (extracellular to periplasm, reversible), EC 1.A.35.-.-
   Mg [extracellular] <=> Mg [periplasm]
   Genes: oprF
   Note: PROTEIN_ASSOCIATION: OprF
PROTEIN_CLASS: 1.B.6
SOURCE: Curation
DGR: 0
DGR_ERROR: 2
KEGG: null
METACYC: null
BIGG: MG2tex
IMO1056: null
KEGG_PATHWAY: null
METACYC_PATHWAY: null
MODELSEED_PATHWAY: null
REFERENCES: null

98. Manganese transport via diffusion (extracellular to periplasm, reversible)
   Mn2+ [extracellular] <=> Mn2+ [periplasm]
   Genes: oprF
   Note: PROTEIN_ASSOCIATION: OprF
PROTEIN_CLASS: 1.B.6
SOURCE: Curation
DGR: 0
DGR_ERROR: 2
KEGG: null
METACYC: null
BIGG: MNtex
IMO1056: null
KEGG_PATHWAY: null
METACYC_PATHWAY: null
MODELSEED_PATHWAY: null
REFERENCES: null

99. Nitrious oxide transport via diffusion (extracellular to periplasm, reversible)
   Nitrous oxide [extracellular] <=> Nitrous oxide [periplasm]
   Genes: none (spontaneous)
   Note: PROTEIN_ASSOCIATION: SPONTANEOUS
PROTEIN_CLASS: Spontaneous
SOURCE: Curation
DGR: 0
DGR_ERROR: 2
KEGG: null
METACYC: null
BIGG: N2Otex
IMO1056: null
KEGG_PATHWAY: null
METACYC_PATHWAY: null
MODELSEED_PATHWAY: null
REFERENCES: null

100. Sodium transport via diffusion (extracellular to periplasm, reversible)
   Na+ [extracellular] <=> Na+ [periplasm]
   Genes: oprF
   Note: PROTEIN_ASSOCIATION: OprF
PROTEIN_CLASS: 1.B.6
SOURCE: Curation
DGR: 0
DGR_ERROR: 2
KEGG: null
METACYC: null
BIGG: NAtex
IMO1056: null
KEGG_PATHWAY: null
METACYC_PATHWAY: null
MODELSEED_PATHWAY: null
REFERENCES: null

101. Ammonia transport via diffusion (extracellular to periplasm, reversible)
   NH3 [extracellular] <=> NH3 [periplasm]
   Genes: oprF
   Note: PROTEIN_ASSOCIATION: OprF
PROTEIN_CLASS: 1.B.6
SOURCE: Curation
DGR: 0
DGR_ERROR: 2
KEGG: null
METACYC: null
BIGG: NH4tex
IMO1056: null
KEGG_PATHWAY: null
METACYC_PATHWAY: null
MODELSEED_PATHWAY: null
REFERENCES: null

102. Nickel transport via diffusion (extracellular to periplasm, reversible)
   Ni2+ [extracellular] <=> Ni2+ [periplasm]
   Genes: oprF
   Note: PROTEIN_ASSOCIATION: OprF
PROTEIN_CLASS: 1.B.6
SOURCE: Curation
DGR: 0
DGR_ERROR: 2
KEGG: null
METACYC: null
BIGG: NI2tex
IMO1056: null
KEGG_PATHWAY: null
METACYC_PATHWAY: null
MODELSEED_PATHWAY: null
REFERENCES: null

103. Nicotinamide_ribonucleotide transport via diffusion (extracellular to periplasm, reversible)
   Nicotinamide ribonucleotide [extracellular] <=> Nicotinamide ribonucleotide [periplasm]
   Genes: oprF
   Note: PROTEIN_ASSOCIATION: OprF
PROTEIN_CLASS: 1.B.6
SOURCE: Curation
DGR: 0
DGR_ERROR: 2
KEGG: null
METACYC: null
BIGG: NMNtex
IMO1056: null
KEGG_PATHWAY: null
METACYC_PATHWAY: null
MODELSEED_PATHWAY: null
REFERENCES: null

104. Nitrite transport via diffusion (extracellular to periplasm, reversible)
   Nitrite [extracellular] <=> Nitrite [periplasm]
   Genes: oprF
   Note: PROTEIN_ASSOCIATION: OprF
PROTEIN_CLASS: 1.B.6
SOURCE: Curation
DGR: 0
DGR_ERROR: 2
KEGG: null
METACYC: null
BIGG: NO2tex
IMO1056: null
KEGG_PATHWAY: null
METACYC_PATHWAY: null
MODELSEED_PATHWAY: null
REFERENCES: null

105. Nitrate transport via diffusion (extracellular to periplasm, reversible)
   Nitrate [extracellular] <=> Nitrate [periplasm]
   Genes: oprF
   Note: PROTEIN_ASSOCIATION: OprF
PROTEIN_CLASS: 1.B.6
SOURCE: Curation
DGR: 0
DGR_ERROR: 2
KEGG: null
METACYC: null
BIGG: NO3tex
IMO1056: null
KEGG_PATHWAY: null
METACYC_PATHWAY: null
MODELSEED_PATHWAY: null
REFERENCES: null

106. NO transport via diffusion (extracellular to periplasm, reversible)
   NO [extracellular] <=> NO [periplasm]
   Genes: none (spontaneous)
   Note: PROTEIN_ASSOCIATION: SPONTANEOUS
PROTEIN_CLASS: Spontaneous
SOURCE: Curation
DGR: 0
DGR_ERROR: 2
KEGG: null
METACYC: null
BIGG: NOtex
IMO1056: null
KEGG_PATHWAY: null
METACYC_PATHWAY: null
MODELSEED_PATHWAY: null
REFERENCES: null

107. Oxygen transport via diffusion (extracellular to periplasm, reversible)
   O2 [extracellular] <=> O2 [periplasm]
   Genes: oprF
   Note: PROTEIN_ASSOCIATION: OprF
PROTEIN_CLASS: 1.B.6
SOURCE: Curation
DGR: 0
DGR_ERROR: 2
KEGG: null
METACYC: null
BIGG: O2tex
IMO1056: null
KEGG_PATHWAY: null
METACYC_PATHWAY: null
MODELSEED_PATHWAY: null
REFERENCES: null

108. Octadecanoate import via diffusion (extracellular to periplasm, irreversible)
   ocdca [extracellular] => ocdca [periplasm]
   Genes: (PA1288) or (PA4589)
   Note: PROTEIN_ASSOCIATION: PA1288 or PA4589
PROTEIN_CLASS: 1.B.9
SOURCE: Curation
DGR: 0
DGR_ERROR: 2
KEGG: null
METACYC: null
BIGG: OCDCAtexi
IMO1056: null
KEGG_PATHWAY: null
METACYC_PATHWAY: null
MODELSEED_PATHWAY: null
REFERENCES: null

109. (11E)Octadecenoate import via diffusion (external space to periplasm, irreversible)
   octadecenoate [extracellular] => octadecenoate [periplasm]
   Genes: (PA1288) or (PA4589)
   Note: PROTEIN_ASSOCIATION: PA1288 or PA4589
PROTEIN_CLASS: 1.B.9
SOURCE: Curation
DGR: 0
DGR_ERROR: 2
KEGG: null
METACYC: null
BIGG: OCDCEAtexi
IMO1056: null
KEGG_PATHWAY: null
METACYC_PATHWAY: null
MODELSEED_PATHWAY: null
REFERENCES: null

110. Octanoate import via diffusion (external space to periplasm, irreversible)
   octanoate [extracellular] => octanoate [periplasm]
   Genes: (PA1288) or (PA4589)
   Note: PROTEIN_ASSOCIATION: PA1288 or PA4589
PROTEIN_CLASS: 1.B.9
SOURCE: Curation
DGR: 0
DGR_ERROR: 2
KEGG: null
METACYC: null
BIGG: OCTAtex
IMO1056: null
KEGG_PATHWAY: null
METACYC_PATHWAY: null
MODELSEED_PATHWAY: null
REFERENCES: null

111. L-Ornithine transport via diffusion (extracellular to periplasm, reversible)
   Ornithine [extracellular] <=> Ornithine [periplasm]
   Genes: oprF
   Note: PROTEIN_ASSOCIATION: OprF
PROTEIN_CLASS: 1.B.6
SOURCE: Curation
DGR: 0
DGR_ERROR: 2
KEGG: null
METACYC: null
BIGG: ORNtex
IMO1056: null
KEGG_PATHWAY: null
METACYC_PATHWAY: null
MODELSEED_PATHWAY: null
REFERENCES: null

112. Orotatetransport via diffusion (extracellular to periplasm, reversible)
   Orotate [extracellular] <=> Orotate [periplasm]
   Genes: oprF
   Note: PROTEIN_ASSOCIATION: OprF
PROTEIN_CLASS: 1.B.6
SOURCE: Curation
DGR: 0
DGR_ERROR: 2
KEGG: null
METACYC: null
BIGG: OROTtex
IMO1056: null
KEGG_PATHWAY: null
METACYC_PATHWAY: null
MODELSEED_PATHWAY: null
REFERENCES: null

113. L-Phenylalanine transport via diffusion (extracellular to periplasm, reversible)
   L-Phenylalanine [extracellular] <=> L-Phenylalanine [periplasm]
   Genes: oprF
   Note: PROTEIN_ASSOCIATION: OprF
PROTEIN_CLASS: 1.B.6
SOURCE: Curation
DGR: 0
DGR_ERROR: 2
KEGG: null
METACYC: null
BIGG: PHEtex
IMO1056: null
KEGG_PATHWAY: null
METACYC_PATHWAY: null
MODELSEED_PATHWAY: null
REFERENCES: null

114. Orthophosphate transport via diffusion (extracellular to periplasm, reversible)
   Phosphate [extracellular] <=> Phosphate [periplasm]
   Genes: oprP
   Note: PROTEIN_ASSOCIATION: OprP
PROTEIN_CLASS: null
SOURCE: Curation
DGR: 0
DGR_ERROR: 2
KEGG: null
METACYC: null
BIGG: PItex
IMO1056: null
KEGG_PATHWAY: null
METACYC_PATHWAY: null
MODELSEED_PATHWAY: null
REFERENCES: null

115. Propanoatetransport via diffusion (extracellular to periplasm, reversible)
   Propionate [extracellular] <=> Propionate [periplasm]
   Genes: oprF
   Note: PROTEIN_ASSOCIATION: OprF
PROTEIN_CLASS: 1.B.6
SOURCE: Curation
DGR: 0
DGR_ERROR: 2
KEGG: null
METACYC: null
BIGG: PPAtex
IMO1056: null
KEGG_PATHWAY: null
METACYC_PATHWAY: null
MODELSEED_PATHWAY: null
REFERENCES: null

116. L-Proline transport via diffusion (extracellular to periplasm, reversible)
   L-Proline [extracellular] <=> L-Proline [periplasm]
   Genes: oprF
   Note: PROTEIN_ASSOCIATION: OprF
PROTEIN_CLASS: 1.B.6
SOURCE: Curation
DGR: 0
DGR_ERROR: 2
KEGG: null
METACYC: null
BIGG: PROtex
IMO1056: null
KEGG_PATHWAY: null
METACYC_PATHWAY: null
MODELSEED_PATHWAY: null
REFERENCES: null

117. Phosphoserinetransport via diffusion (extracellular to periplasm, reversible)
   phosphoserine [extracellular] <=> phosphoserine [periplasm]
   Genes: oprF
   Note: PROTEIN_ASSOCIATION: OprF
PROTEIN_CLASS: 1.B.6
SOURCE: Curation
DGR: 0
DGR_ERROR: 2
KEGG: null
METACYC: null
BIGG: PSERtex
IMO1056: null
KEGG_PATHWAY: null
METACYC_PATHWAY: null
MODELSEED_PATHWAY: null
REFERENCES: null

118. Putrescine transport via diffusion (extracellular to periplasm, reversible)
   Putrescine [extracellular] <=> Putrescine [periplasm]
   Genes: oprF
   Note: PROTEIN_ASSOCIATION: OprF
PROTEIN_CLASS: 1.B.6
SOURCE: Curation
DGR: 0
DGR_ERROR: 2
KEGG: null
METACYC: null
BIGG: PTRCtex
IMO1056: null
KEGG_PATHWAY: null
METACYC_PATHWAY: null
MODELSEED_PATHWAY: null
REFERENCES: null

119. Pyruvate transport via diffusion (external space to periplasm, reversible)
   Pyruvate [extracellular] <=> Pyruvate [periplasm]
   Genes: oprF
   Note: PROTEIN_ASSOCIATION: OprF
PROTEIN_CLASS: 1.B.6
SOURCE: Curation
DGR: 0
DGR_ERROR: 2
KEGG: null
METACYC: null
BIGG: PYRtex
IMO1056: null
KEGG_PATHWAY: null
METACYC_PATHWAY: null
MODELSEED_PATHWAY: null
REFERENCES: null

120. L-Rhamnosetransport via diffusion (extracellular to periplasm, reversible)
   L-Rhamnose [extracellular] <=> L-Rhamnose [periplasm]
   Genes: oprF
   Note: PROTEIN_ASSOCIATION: OprF
PROTEIN_CLASS: 1.B.6
SOURCE: Curation
DGR: 0
DGR_ERROR: 2
KEGG: null
METACYC: null
BIGG: RMNtex
IMO1056: null
KEGG_PATHWAY: null
METACYC_PATHWAY: null
MODELSEED_PATHWAY: null
REFERENCES: null

121. L-Serine transport via diffusion (extracellular to periplasm, reversible)
   L-Serine [extracellular] <=> L-Serine [periplasm]
   Genes: oprF
   Note: PROTEIN_ASSOCIATION: OprF
PROTEIN_CLASS: 1.B.6
SOURCE: Curation
DGR: 0
DGR_ERROR: 2
KEGG: null
METACYC: null
BIGG: SERtex
IMO1056: null
KEGG_PATHWAY: null
METACYC_PATHWAY: null
MODELSEED_PATHWAY: null
REFERENCES: null

122. Sulfate transport via diffusion (extracellular to periplasm, reversible)
   Sulfate [extracellular] <=> Sulfate [periplasm]
   Genes: oprF
   Note: PROTEIN_ASSOCIATION: OprF
PROTEIN_CLASS: 1.B.6
SOURCE: Curation
DGR: 0
DGR_ERROR: 2
KEGG: null
METACYC: null
BIGG: SO4tex
IMO1056: null
KEGG_PATHWAY: null
METACYC_PATHWAY: null
MODELSEED_PATHWAY: null
REFERENCES: null

123. Spermidine transport via diffusion (extracellular to periplasm, reversible)
   Spermidine [extracellular] <=> Spermidine [periplasm]
   Genes: oprF
   Note: PROTEIN_ASSOCIATION: OprF
PROTEIN_CLASS: 1.B.6
SOURCE: Curation
DGR: 0
DGR_ERROR: 2
KEGG: null
METACYC: null
BIGG: SPMDtex
IMO1056: null
KEGG_PATHWAY: null
METACYC_PATHWAY: null
MODELSEED_PATHWAY: null
REFERENCES: null

124. Succinate transport via diffusion (extracellular to periplasm, reversible)
   Succinate [extracellular] <=> Succinate [periplasm]
   Genes: oprF
   Note: PROTEIN_ASSOCIATION: OprF
PROTEIN_CLASS: 1.B.6
SOURCE: Curation
DGR: 0
DGR_ERROR: 2
KEGG: null
METACYC: null
BIGG: SUCCtex
IMO1056: null
KEGG_PATHWAY: null
METACYC_PATHWAY: null
MODELSEED_PATHWAY: null
REFERENCES: null

125. Thiamin transport via diffusion (extracellular to periplasm, reversible)
   Thiamin [extracellular] <=> Thiamin [periplasm]
   Genes: oprF
   Note: PROTEIN_ASSOCIATION: OprF
PROTEIN_CLASS: 1.B.6
SOURCE: Curation
DGR: 0
DGR_ERROR: 2
KEGG: null
METACYC: null
BIGG: THMtex
IMO1056: null
KEGG_PATHWAY: null
METACYC_PATHWAY: null
MODELSEED_PATHWAY: null
REFERENCES: null

126. L-Threonine phosphatetransport via diffusion (extracellular to periplasm, reversible)
   L-Threonine phosphate [extracellular] <=> L-Threonine phosphate [periplasm]
   Genes: oprF
   Note: PROTEIN_ASSOCIATION: OprF
PROTEIN_CLASS: 1.B.6
SOURCE: Curation
DGR: 0
DGR_ERROR: 2
KEGG: null
METACYC: null
BIGG: THRPtex
IMO1056: null
KEGG_PATHWAY: null
METACYC_PATHWAY: null
MODELSEED_PATHWAY: null
REFERENCES: null

127. L-Threonine transport via diffusion (extracellular to periplasm, reversible)
   L-Threonine [extracellular] <=> L-Threonine [periplasm]
   Genes: oprF
   Note: PROTEIN_ASSOCIATION: OprF
PROTEIN_CLASS: 1.B.6
SOURCE: Curation
DGR: 0
DGR_ERROR: 2
KEGG: null
METACYC: null
BIGG: THRtex
IMO1056: null
KEGG_PATHWAY: null
METACYC_PATHWAY: null
MODELSEED_PATHWAY: null
REFERENCES: null

128. Thyminetransport via diffusion (extracellular to periplasm, reversible)
   Thymine [extracellular] <=> Thymine [periplasm]
   Genes: oprF
   Note: PROTEIN_ASSOCIATION: OprF
PROTEIN_CLASS: 1.B.6
SOURCE: Curation
DGR: 0
DGR_ERROR: 2
KEGG: null
METACYC: null
BIGG: THYMtex
IMO1056: null
KEGG_PATHWAY: null
METACYC_PATHWAY: null
MODELSEED_PATHWAY: null
REFERENCES: null

129. Trehalosetransport via diffusion (extracellular to periplasm, reversible)
   TRHL [extracellular] <=> TRHL [periplasm]
   Genes: oprF
   Note: PROTEIN_ASSOCIATION: OprF
PROTEIN_CLASS: 1.B.6
SOURCE: Curation
DGR: 0
DGR_ERROR: 2
KEGG: null
METACYC: null
BIGG: TREtex
IMO1056: null
KEGG_PATHWAY: null
METACYC_PATHWAY: null
MODELSEED_PATHWAY: null
REFERENCES: null

130. L-Tryptophan transport via diffusion (extracellular to periplasm, reversible)
   L-Tryptophan [extracellular] <=> L-Tryptophan [periplasm]
   Genes: oprF
   Note: PROTEIN_ASSOCIATION: OprF
PROTEIN_CLASS: 1.B.6
SOURCE: Curation
DGR: 0
DGR_ERROR: 2
KEGG: null
METACYC: null
BIGG: TRPtex
IMO1056: null
KEGG_PATHWAY: null
METACYC_PATHWAY: null
MODELSEED_PATHWAY: null
REFERENCES: null

131. Tetradecanoate import via diffusion (extracellular to periplasm, irreversible)
   Myristic acid [extracellular] => Myristic acid [periplasm]
   Genes: (PA1288) or (PA4589)
   Note: PROTEIN_ASSOCIATION: PA1288 or PA4589
PROTEIN_CLASS: 1.B.9
SOURCE: Curation
DGR: 0
DGR_ERROR: 2
KEGG: null
METACYC: null
BIGG: TTDCAtex|TTDCAtexi
IMO1056: null
KEGG_PATHWAY: null
METACYC_PATHWAY: null
MODELSEED_PATHWAY: null
REFERENCES: null

132. (7E)Tetradecenoate import via diffusion (external space to periplasm, irreversible)
   tetradecenoate [extracellular] => tetradecenoate [periplasm]
   Genes: (PA1288) or (PA4589)
   Note: PROTEIN_ASSOCIATION: PA1288 or PA4589
PROTEIN_CLASS: 1.B.9
SOURCE: Curation
DGR: 0
DGR_ERROR: 2
KEGG: null
METACYC: null
BIGG: TTDCEAtexi
IMO1056: null
KEGG_PATHWAY: null
METACYC_PATHWAY: null
MODELSEED_PATHWAY: null
REFERENCES: null

133. Tyraminetransport via diffusion (extracellular to periplasm, reversible)
   Tyramine [extracellular] <=> Tyramine [periplasm]
   Genes: oprF
   Note: PROTEIN_ASSOCIATION: OprF
PROTEIN_CLASS: 1.B.6
SOURCE: Curation
DGR: 0
DGR_ERROR: 2
KEGG: null
METACYC: null
BIGG: TYMtex
IMO1056: null
KEGG_PATHWAY: null
METACYC_PATHWAY: null
MODELSEED_PATHWAY: null
REFERENCES: null

134. Phosphotyrosinetransport via diffusion (extracellular to periplasm, reversible)
   Phosphotyrosine [extracellular] <=> Phosphotyrosine [periplasm]
   Genes: oprF
   Note: PROTEIN_ASSOCIATION: OprF
PROTEIN_CLASS: 1.B.6
SOURCE: Curation
DGR: 0
DGR_ERROR: 2
KEGG: null
METACYC: null
BIGG: TYRPtex
IMO1056: null
KEGG_PATHWAY: null
METACYC_PATHWAY: null
MODELSEED_PATHWAY: null
REFERENCES: null

135. L-Tyrosine transport via diffusion (extracellular to periplasm, reversible)
   L-Tyrosine [extracellular] <=> L-Tyrosine [periplasm]
   Genes: oprF
   Note: PROTEIN_ASSOCIATION: OprF
PROTEIN_CLASS: 1.B.6
SOURCE: Curation
DGR: 0
DGR_ERROR: 2
KEGG: null
METACYC: null
BIGG: TYRtex
IMO1056: null
KEGG_PATHWAY: null
METACYC_PATHWAY: null
MODELSEED_PATHWAY: null
REFERENCES: null

136. UMP via diffusion (external space to periplasm, reversible)
   UMP [extracellular] <=> UMP [periplasm]
   Genes: oprF
   Note: PROTEIN_ASSOCIATION: OprF
PROTEIN_CLASS: 1.B.6|1.B.19.1
SOURCE: Curation
DGR: 0
DGR_ERROR: 2
KEGG: null
METACYC: null
BIGG: UMPtex
IMO1056: null
KEGG_PATHWAY: null
METACYC_PATHWAY: null
MODELSEED_PATHWAY: null
REFERENCES: null

137. Uracil transport via diffusion (extracellular to periplasm, reversible)
   Uracil [extracellular] <=> Uracil [periplasm]
   Genes: oprF
   Note: PROTEIN_ASSOCIATION: OprF
PROTEIN_CLASS: 1.B.6
SOURCE: Curation
DGR: 0
DGR_ERROR: 2
KEGG: null
METACYC: null
BIGG: URAtex
IMO1056: null
KEGG_PATHWAY: null
METACYC_PATHWAY: null
MODELSEED_PATHWAY: null
REFERENCES: null

138. Urea transport via diffusion (extracellular to periplasm, reversible)
   Urea [extracellular] <=> Urea [periplasm]
   Genes: oprF
   Note: PROTEIN_ASSOCIATION: OprF
PROTEIN_CLASS: 1.B.6
SOURCE: Curation
DGR: 0
DGR_ERROR: 2
KEGG: null
METACYC: null
BIGG: UREAtex
IMO1056: null
KEGG_PATHWAY: null
METACYC_PATHWAY: null
MODELSEED_PATHWAY: null
REFERENCES: null

139. Uridinetransport via diffusion (extracellular to periplasm, reversible)
   Uridine [extracellular] <=> Uridine [periplasm]
   Genes: oprF
   Note: PROTEIN_ASSOCIATION: OprF
PROTEIN_CLASS: 1.B.6
SOURCE: Curation
DGR: 0
DGR_ERROR: 2
KEGG: null
METACYC: null
BIGG: URItex
IMO1056: null
KEGG_PATHWAY: null
METACYC_PATHWAY: null
MODELSEED_PATHWAY: null
REFERENCES: null

140. L-Valine transport via diffusion (extracellular to periplasm, reversible)
   L-Valine [extracellular] <=> L-Valine [periplasm]
   Genes: oprF
   Note: PROTEIN_ASSOCIATION: OprF
PROTEIN_CLASS: 1.B.6
SOURCE: Curation
DGR: 0
DGR_ERROR: 2
KEGG: null
METACYC: null
BIGG: VALtex
IMO1056: null
KEGG_PATHWAY: null
METACYC_PATHWAY: null
MODELSEED_PATHWAY: null
REFERENCES: null

141. Hypoxanthine transport via diffusion (extracellular to periplasm, reversible)
   XAN [extracellular] <=> XAN [periplasm]
   Genes: oprF
   Note: PROTEIN_ASSOCIATION: OprF
PROTEIN_CLASS: 1.B.6
SOURCE: Curation
DGR: 0
DGR_ERROR: 2
KEGG: null
METACYC: null
BIGG: XANtex
IMO1056: null
KEGG_PATHWAY: null
METACYC_PATHWAY: null
MODELSEED_PATHWAY: null
REFERENCES: null

142. Xanthosinetransport via diffusion (extracellular to periplasm, reversible)
   Xanthosine [extracellular] <=> Xanthosine [periplasm]
   Genes: oprF
   Note: PROTEIN_ASSOCIATION: OprF
PROTEIN_CLASS: 1.B.6
SOURCE: Curation
DGR: 0
DGR_ERROR: 2
KEGG: null
METACYC: null
BIGG: XTSNtex
IMO1056: null
KEGG_PATHWAY: null
METACYC_PATHWAY: null
MODELSEED_PATHWAY: null
REFERENCES: null

143. Xylosetransport via diffusion (extracellular to periplasm, reversible)
   Xylose [extracellular] <=> Xylose [periplasm]
   Genes: oprF
   Note: PROTEIN_ASSOCIATION: OprF
PROTEIN_CLASS: 1.B.6
SOURCE: Curation
DGR: 0
DGR_ERROR: 2
KEGG: null
METACYC: null
BIGG: XYLtex
IMO1056: null
KEGG_PATHWAY: null
METACYC_PATHWAY: null
MODELSEED_PATHWAY: null
REFERENCES: null

144. Zinc transport via diffusion (extracellular to periplasm, reversible)
   Zn2+ [extracellular] <=> Zn2+ [periplasm]
   Genes: oprF
   Note: PROTEIN_ASSOCIATION: OprF
PROTEIN_CLASS: 1.B.6
SOURCE: Curation
DGR: 0
DGR_ERROR: 2
KEGG: null
METACYC: null
BIGG: Zn2tex
IMO1056: null
KEGG_PATHWAY: null
METACYC_PATHWAY: null
MODELSEED_PATHWAY: null
REFERENCES: null

145. Benzoate transport via diffusion (external space to periplasm, reversible)
   Benzoate [extracellular] <=> Benzoate [periplasm]
   Genes: oprF
   Note: PROTEIN_ASSOCIATION: OprF
PROTEIN_CLASS: 1.B.6
SOURCE: Curation
DGR: 0
DGR_ERROR: 2
KEGG: null
METACYC: null
BIGG: null
IMO1056: null
KEGG_PATHWAY: null
METACYC_PATHWAY: null
MODELSEED_PATHWAY: null
REFERENCES: null

146. Quinatetransport via diffusion (extracellular to periplasm, reversible)
   Quinate [extracellular] <=> Quinate [periplasm]
   Genes: oprF
   Note: PROTEIN_ASSOCIATION: OprF
PROTEIN_CLASS: 1.B.6
SOURCE: Curation
DGR: 0
DGR_ERROR: 2
KEGG: null
METACYC: null
BIGG: null
IMO1056: null
KEGG_PATHWAY: null
METACYC_PATHWAY: null
MODELSEED_PATHWAY: null
REFERENCES: null

147. 2-Dehydro-D-gluconate transport via diffusion (extracellular to periplasm, reversible)
   2-Dehydro-D-gluconate [extracellular] <=> 2-Dehydro-D-gluconate [periplasm]
   Genes: (oprF) or (PA2291) or (oprB) or (PA4099)
   Note: PROTEIN_ASSOCIATION: OprF or OprB or OprA pr PA4099
PROTEIN_CLASS: 1.B.6|1.B.19.1
SOURCE: Curation
DGR: 0
DGR_ERROR: 2
KEGG: null
METACYC: null
BIGG: null
IMO1056: null
KEGG_PATHWAY: null
METACYC_PATHWAY: null
MODELSEED_PATHWAY: null
REFERENCES: null

148. 4-Hydroxybenzoate transport via diffusion (extracellular to periplasm, reversible)
   4-Hydroxybenzoate [extracellular] <=> 4-Hydroxybenzoate [periplasm]
   Genes: oprF
   Note: PROTEIN_ASSOCIATION: OprF
PROTEIN_CLASS: 1.B.6
SOURCE: Curation
DGR: 0
DGR_ERROR: 2
KEGG: null
METACYC: null
BIGG: null
IMO1056: null
KEGG_PATHWAY: null
METACYC_PATHWAY: null
MODELSEED_PATHWAY: null
REFERENCES: null

149. Choline sulfate transport via diffusion (extracellular to periplasm, reversible)
   Choline sulfate [extracellular] <=> Choline sulfate [periplasm]
   Genes: oprF
   Note: PROTEIN_ASSOCIATION: OprF
PROTEIN_CLASS: 1.B.6
SOURCE: Curation
DGR: 0
DGR_ERROR: 2
KEGG: null
METACYC: null
BIGG: null
IMO1056: null
KEGG_PATHWAY: null
METACYC_PATHWAY: null
MODELSEED_PATHWAY: null
REFERENCES: null

150. Alginate export via ion channel (periplasm to extracellular, irreversible)
   Acetylated Alginate [periplasm] => Acetylated Alginate [extracellular]
   Genes: algE
   Note: PROTEIN_ASSOCIATION: AlgE
PROTEIN_CLASS: 1.B.13.1
SOURCE: iMO1056
DGR: null
DGR_ERROR: 2
KEGG: null
METACYC: null
BIGG: null
IMO1056: ALGE
KEGG_PATHWAY: null
METACYC_PATHWAY: null
MODELSEED_PATHWAY: null
REFERENCES: null

151. Pseudomonas aeruginosa common antigen export via shuttle (periplasm to extracellular space)||modified Lipid A|GlcNI-C2-C12:0|GlcNI-C3-C10:0|GlcNII-C2prime-C12:0-secondary-C12:0|GlcNII-C3prime-C10:0|GlcNI-C1-AraN GlcNII-C1prime-AraN[p]
   Pseudomonas aeruginosa O5 lipopolysaccharide||modified Lipid A|GlcNI-C2-C12:0|GlcNI-C3-C10:0|GlcNII-C2prime-C12:0-secondary-C12:0|GlcNII-C3prime-C10:0|GlcNI-C1-AraN GlcNII-C1prime-AraN [periplasm] => Pseudomonas aeruginosa LPS common antigen||modified Lipid A|GlcNI-C2-C12:0|GlcNI-C3-C10:0|GlcNII-C2prime-C12:0-secondary-C12:0|GlcNII-C3prime-C10:0|GlcNI-C1-AraN GlcNII-C1prime-AraN [extracellular]
   Genes: ostA and PA3988
   Note: PROTEIN_ASSOCIATION: OstA and PA3988
PROTEIN_CLASS: null
SOURCE: Curation
DGR: null
DGR_ERROR: null
KEGG: null
METACYC: null
BIGG: null
IMO1056: null
KEGG_PATHWAY: null
METACYC_PATHWAY: null
MODELSEED_PATHWAY: null
REFERENCES: null

152. Pseudomonas aeruginosa common antigen export via shuttle (periplasm to extracellular space)||modified Lipid A|GlcNI-C2-C12:0|GlcNI-C3-C10:0|GlcNII-C2prime-C12:0-secondary-C12:0(2-OH)|GlcNII-C3prime-C10:0|no AraN[e]
   Pseudomonas aeruginosa O5 lipopolysaccharide||modified Lipid A|GlcNI-C2-C12:0|GlcNI-C3-C10:0|GlcNII-C2prime-C12:0-secondary-C12:0(2-OH)|GlcNII-C3prime-C10:0|no AraN [periplasm] => Pseudomonas aeruginosa LPS common antigen||modified Lipid A|GlcNI-C2-C12:0|GlcNI-C3-C10:0|GlcNII-C2prime-C12:0-secondary-C12:0(2-OH)|GlcNII-C3prime-C10:0|no AraN [extracellular]
   Genes: ostA and PA3988
   Note: PROTEIN_ASSOCIATION: OstA and PA3988
PROTEIN_CLASS: null
SOURCE: Curation
DGR: null
DGR_ERROR: null
KEGG: null
METACYC: null
BIGG: null
IMO1056: null
KEGG_PATHWAY: null
METACYC_PATHWAY: null
MODELSEED_PATHWAY: null
REFERENCES: null

153. Pseudomonas aeruginosa common antigen export via shuttle (periplasm to extracellular space)||modified Lipid A|GlcNI-C2-C12:0|GlcNI-C3-C10:0|GlcNII-C2prime-C12:0-secondary-C12:0(2-OH)|GlcNII-C3prime-C10:0|GlcNII-C1prime-AraN[p]
   Pseudomonas aeruginosa O5 lipopolysaccharide||modified Lipid A|GlcNI-C2-C12:0|GlcNI-C3-C10:0|GlcNII-C2prime-C12:0-secondary-C12:0(2-OH)|GlcNII-C3prime-C10:0|GlcNII-C1prime-AraN [periplasm] => Pseudomonas aeruginosa LPS common antigen||modified Lipid A|GlcNI-C2-C12:0|GlcNI-C3-C10:0|GlcNII-C2prime-C12:0-secondary-C12:0(2-OH)|GlcNII-C3prime-C10:0|GlcNII-C1prime-AraN [extracellular]
   Genes: ostA and PA3988
   Note: PROTEIN_ASSOCIATION: OstA and PA3988
PROTEIN_CLASS: null
SOURCE: Curation
DGR: null
DGR_ERROR: null
KEGG: null
METACYC: null
BIGG: null
IMO1056: null
KEGG_PATHWAY: null
METACYC_PATHWAY: null
MODELSEED_PATHWAY: null
REFERENCES: null

154. Pseudomonas aeruginosa common antigen export via shuttle (periplasm to extracellular space)||modified Lipid A|GlcNI-C2-C12:0|GlcNI-C3-C10:0|GlcNII-C2prime-C12:0|GlcNII-C3prime-C10:0|GlcNII-C1prime-AraN[p]
   Pseudomonas aeruginosa O5 lipopolysaccharide||modified Lipid A|GlcNI-C2-C12:0|GlcNI-C3-C10:0|GlcNII-C2prime-C12:0|GlcNII-C3prime-C10:0|GlcNII-C1prime-AraN [periplasm] => Pseudomonas aeruginosa LPS common antigen||modified Lipid A|GlcNI-C2-C12:0|GlcNI-C3-C10:0|GlcNII-C2prime-C12:0|GlcNII-C3prime-C10:0|GlcNII-C1prime-AraN [extracellular]
   Genes: ostA and PA3988
   Note: PROTEIN_ASSOCIATION: OstA and PA3988
PROTEIN_CLASS: null
SOURCE: Curation
DGR: null
DGR_ERROR: null
KEGG: null
METACYC: null
BIGG: null
IMO1056: null
KEGG_PATHWAY: null
METACYC_PATHWAY: null
MODELSEED_PATHWAY: null
REFERENCES: null

155. Pseudomonas aeruginosa common antigen export via shuttle (periplasm to extracellular space)||modified Lipid A|GlcNI-C2-C12:0|GlcNI-C3-C10:0|GlcNII-C2prime-C12:0-secondary-C12:0(2-OH)|GlcNII-C3prime-C10:0|GlcNI-C1-AraN[e]
   Pseudomonas aeruginosa O5 lipopolysaccharide||modified Lipid A|GlcNI-C2-C12:0|GlcNI-C3-C10:0|GlcNII-C2prime-C12:0-secondary-C12:0(2-OH)|GlcNII-C3prime-C10:0|GlcNI-C1-AraN [periplasm] => Pseudomonas aeruginosa LPS common antigen||modified Lipid A|GlcNI-C2-C12:0|GlcNI-C3-C10:0|GlcNII-C2prime-C12:0-secondary-C12:0(2-OH)|GlcNII-C3prime-C10:0|GlcNI-C1-AraN [extracellular]
   Genes: ostA and PA3988
   Note: PROTEIN_ASSOCIATION: OstA and PA3988
PROTEIN_CLASS: null
SOURCE: Curation
DGR: null
DGR_ERROR: null
KEGG: null
METACYC: null
BIGG: null
IMO1056: null
KEGG_PATHWAY: null
METACYC_PATHWAY: null
MODELSEED_PATHWAY: null
REFERENCES: null

156. Pseudomonas aeruginosa common antigen export via shuttle (periplasm to extracellular space)||modified Lipid A|GlcNI-C2-C12:0|GlcNI-C3-C10:0|GlcNII-C2prime-C12:0-secondary-C12:0|GlcNII-C3prime-C10:0|GlcNI-C1-AraN[p]
   Pseudomonas aeruginosa O5 lipopolysaccharide||modified Lipid A|GlcNI-C2-C12:0|GlcNI-C3-C10:0|GlcNII-C2prime-C12:0-secondary-C12:0|GlcNII-C3prime-C10:0|GlcNI-C1-AraN [periplasm] => Pseudomonas aeruginosa LPS common antigen||modified Lipid A|GlcNI-C2-C12:0|GlcNI-C3-C10:0|GlcNII-C2prime-C12:0-secondary-C12:0|GlcNII-C3prime-C10:0|GlcNI-C1-AraN [extracellular]
   Genes: ostA and PA3988
   Note: PROTEIN_ASSOCIATION: OstA and PA3988
PROTEIN_CLASS: null
SOURCE: Curation
DGR: null
DGR_ERROR: null
KEGG: null
METACYC: null
BIGG: null
IMO1056: null
KEGG_PATHWAY: null
METACYC_PATHWAY: null
MODELSEED_PATHWAY: null
REFERENCES: null

157. Pseudomonas aeruginosa common antigen export via shuttle (periplasm to extracellular space)||modified Lipid A|GlcNI-C2-C12:0|GlcNI-C3-C10:0|GlcNII-C2prime-C12:0|GlcNII-C3prime-C10:0|GlcNI-C1-AraN GlcNII-C1prime-AraN[p]
   Pseudomonas aeruginosa O5 lipopolysaccharide||modified Lipid A|GlcNI-C2-C12:0|GlcNI-C3-C10:0|GlcNII-C2prime-C12:0|GlcNII-C3prime-C10:0|GlcNI-C1-AraN GlcNII-C1prime-AraN [periplasm] => Pseudomonas aeruginosa LPS common antigen||modified Lipid A|GlcNI-C2-C12:0|GlcNI-C3-C10:0|GlcNII-C2prime-C12:0|GlcNII-C3prime-C10:0|GlcNI-C1-AraN GlcNII-C1prime-AraN [extracellular]
   Genes: ostA and PA3988
   Note: PROTEIN_ASSOCIATION: OstA and PA3988
PROTEIN_CLASS: null
SOURCE: Curation
DGR: null
DGR_ERROR: null
KEGG: null
METACYC: null
BIGG: null
IMO1056: null
KEGG_PATHWAY: null
METACYC_PATHWAY: null
MODELSEED_PATHWAY: null
REFERENCES: null

158. Pseudomonas aeruginosa common antigen export via shuttle (periplasm to extracellular space)||modified Lipid A|GlcNI-C2-C12:0-secondary-C12:0|GlcNI-C3-C10:0|GlcNII-C2prime-C12:0-secondary-C12:0(2-OH)|GlcNII-C3prime-C10:0|GlcNI-C1-AraN GlcNII-C1prime-AraN[e]
   Pseudomonas aeruginosa O5 lipopolysaccharide||modified Lipid A|GlcNI-C2-C12:0-secondary-C12:0|GlcNI-C3-C10:0|GlcNII-C2prime-C12:0-secondary-C12:0(2-OH)|GlcNII-C3prime-C10:0|GlcNI-C1-AraN GlcNII-C1prime-AraN [periplasm] => Pseudomonas aeruginosa LPS common antigen||modified Lipid A|GlcNI-C2-C12:0-secondary-C12:0|GlcNI-C3-C10:0|GlcNII-C2prime-C12:0-secondary-C12:0(2-OH)|GlcNII-C3prime-C10:0|GlcNI-C1-AraN GlcNII-C1prime-AraN [extracellular]
   Genes: ostA and PA3988
   Note: PROTEIN_ASSOCIATION: OstA and PA3988
PROTEIN_CLASS: null
SOURCE: Curation
DGR: null
DGR_ERROR: null
KEGG: null
METACYC: null
BIGG: null
IMO1056: null
KEGG_PATHWAY: null
METACYC_PATHWAY: null
MODELSEED_PATHWAY: null
REFERENCES: null

159. Pseudomonas aeruginosa common antigen export via shuttle (periplasm to extracellular space)||modified Lipid A|GlcNI-C2-C12:0-secondary-C12:0(2-OH)|GlcNI-C3-C10:0|GlcNII-C2prime-C12:0-secondary-C12:0(2-OH)|GlcNII-C3prime-C10:0|GlcNI-C1-AraN GlcNII-C1prime-AraN[p]
   Pseudomonas aeruginosa O5 lipopolysaccharide||modified Lipid A|GlcNI-C2-C12:0-secondary-C12:0(2-OH)|GlcNI-C3-C10:0|GlcNII-C2prime-C12:0-secondary-C12:0(2-OH)|GlcNII-C3prime-C10:0|GlcNI-C1-AraN GlcNII-C1prime-AraN [periplasm] => Pseudomonas aeruginosa LPS common antigen||modified Lipid A|GlcNI-C2-C12:0-secondary-C12:0(2-OH)|GlcNI-C3-C10:0|GlcNII-C2prime-C12:0-secondary-C12:0(2-OH)|GlcNII-C3prime-C10:0|GlcNI-C1-AraN GlcNII-C1prime-AraN [extracellular]
   Genes: ostA and PA3988
   Note: PROTEIN_ASSOCIATION: OstA and PA3988
PROTEIN_CLASS: null
SOURCE: Curation
DGR: null
DGR_ERROR: null
KEGG: null
METACYC: null
BIGG: null
IMO1056: null
KEGG_PATHWAY: null
METACYC_PATHWAY: null
MODELSEED_PATHWAY: null
REFERENCES: null

160. Pseudomonas aeruginosa common antigen export via shuttle (periplasm to extracellular space)||modified Lipid A|GlcNI-C2-C12:0-secondary-C12:0(2-OH)|GlcNI-C3-C10:0|GlcNII-C2prime-C12:0-secondary-C12:0|GlcNII-C3prime-C10:0|GlcNI-C1-AraN GlcNII-C1prime-AraN[e]
   Pseudomonas aeruginosa O5 lipopolysaccharide||modified Lipid A|GlcNI-C2-C12:0-secondary-C12:0(2-OH)|GlcNI-C3-C10:0|GlcNII-C2prime-C12:0-secondary-C12:0|GlcNII-C3prime-C10:0|GlcNI-C1-AraN GlcNII-C1prime-AraN [periplasm] => Pseudomonas aeruginosa LPS common antigen||modified Lipid A|GlcNI-C2-C12:0-secondary-C12:0(2-OH)|GlcNI-C3-C10:0|GlcNII-C2prime-C12:0-secondary-C12:0|GlcNII-C3prime-C10:0|GlcNI-C1-AraN GlcNII-C1prime-AraN [extracellular]
   Genes: ostA and PA3988
   Note: PROTEIN_ASSOCIATION: OstA and PA3988
PROTEIN_CLASS: null
SOURCE: Curation
DGR: null
DGR_ERROR: null
KEGG: null
METACYC: null
BIGG: null
IMO1056: null
KEGG_PATHWAY: null
METACYC_PATHWAY: null
MODELSEED_PATHWAY: null
REFERENCES: null